# Cardiolipin Biosynthesis CL(i-13:0/18:2(9Z,11Z)/i-24:0/i-24:0) (SMP0055261, PW056169)

Organism: Homo sapiens
Category: Disease

## Description
Cardiolipin (CL) is an important component of the inner mitochondrial membrane where it constitutes about 20% of the total lipid composition. It is essential for the optimal function of numerous enzymes that are involved in mitochondrial energy metabolism. (Wikipedia) Cardiolipin biosynthesis occurs mainly in the mitochondria, but there also exists an alternative synthesis route for CDP-diacylglycerol that takes place in the endoplasmic reticulum. This second route may supplement this pathway. All membrane-localized enzymes are coloured dark green in the image. First, dihydroxyacetone phosphate (or glycerone phosphate) from glycolysis is used by the cytosolic enzyme glycerol-3-phosphate dehydrogenase [NAD(+)] to synthesize sn-glycerol 3-phosphate. Second, the mitochondrial outer membrane enzyme glycerol-3-phosphate acyltransferase esterifies an acyl-group to the sn-1 position of sn-glycerol 3-phosphate to form 1-acyl-sn-glycerol 3-phosphate (lysophosphatidic acid or LPA). Third, the enzyme 1-acyl-sn-glycerol-3-phosphate acyltransferase converts LPA into phosphatidic acid (PA or 1,2-diacyl-sn-glycerol 3-phosphate) by esterifying an acyl-group to the sn-2 position of the glycerol backbone. PA is then transferred to the inner mitochondrial membrane to continue cardiolipin synthesis. Fourth, magnesium-dependent phosphatidate cytidylyltransferase catalyzes the conversion of PA into CDP-diacylglycerol. Fifth, CDP-diacylglycerol--glycerol-3-phosphate 3-phosphatidyltransferase synthesizes phosphatidylglycerophosphate (PGP). Sixth, phosphatidylglycerophosphatase and protein-tyrosine phosphatase dephosphorylates PGP to form phosphatidylglycerol (PG). Last, cardiolipin synthase catalyzes the synthesis of cardiolipin by transferring a phosphatidyl group from a second CDP-diacylglycerol to PG. It requires a divalent metal cation cofactor. Newly synthesized cardiolipins undergo remodeling, a process carried out by the enzyme tafazzin. A mutated tafazzin gene disrupts this post-synthetic remodeling and causes Barth syndrome (BTHS), an X-linked human disease (PMID: 16973164). BTHS patients seem to lack acyl specificity and consequently, many potential cardiolipin species can exist (PMID: 16226238).

## Reactions and transport
1. NADH + Dihydroxyacetone phosphate + Hydrogen Ion => NAD + Glycerol 3-phosphate; enzyme: Glycerol-3-phosphate dehydrogenase [NAD(+)], cytoplasmic (GPD1)
2. Isotridecanoyl-CoA + Glycerol 3-phosphate => Coenzyme A + LPA(i-13:0/0:0); enzyme: Glycerol-3-phosphate acyltransferase 1, mitochondrial (GPAM)
3. LPA(i-13:0/0:0) + (9Z,11Z)-Octadecadienoyl-CoA => PA(i-13:0/18:2(9Z,11Z)) + Coenzyme A; enzyme: 1-acyl-sn-glycerol-3-phosphate acyltransferase epsilon (AGPAT5)
4. PA(i-13:0/18:2(9Z,11Z)) + Cytidine triphosphate => CDP-DG(i-13:0/18:2(9Z,11Z)) + Pyrophosphate; enzyme: Phosphatidate cytidylyltransferase 2 (CDS2); EC 2.7.7.41
5. CDP-DG(i-13:0/18:2(9Z,11Z)) + Glycerol 3-phosphate => Cytidine monophosphate + PGP(i-13:0/18:2(9Z,11Z)); enzyme: CDP-diacylglycerol--glycerol-3-phosphate 3-phosphatidyltransferase, mitochondrial (PGS1); EC 2.7.8.5
6. Water + PGP(i-13:0/18:2(9Z,11Z)) => PG(i-13:0/18:2(9Z,11Z)) + Phosphate; enzyme: Phosphatidylglycerophosphatase and protein-tyrosine phosphatase 1 (PTPMT1)
7. PG(i-13:0/18:2(9Z,11Z)) + CDP-DG(i-24:0/i-24:0) => CL(i-13:0/18:2(9Z,11Z)/i-24:0/i-24:0) + Cytidine monophosphate; enzyme: Cardiolipin synthase (CRLS1)

## Linked pathways
Glycolysis via Dihydroxyacetone phosphate

## Proteins
Phosphatidate cytidylyltransferase 2 (CDS2, O95674); Cardiolipin synthase (CRLS1, Q9UJA2); CDP-diacylglycerol--glycerol-3-phosphate 3-phosphatidyltransferase, mitochondrial (PGS1, Q32NB8); Glycerol-3-phosphate acyltransferase 1, mitochondrial (GPAM, Q9HCL2); Glycerol-3-phosphate dehydrogenase [NAD(+)], cytoplasmic (GPD1, P21695); Phosphatidylglycerophosphatase and protein-tyrosine phosphatase 1 (PTPMT1, Q8WUK0); 1-acyl-sn-glycerol-3-phosphate acyltransferase epsilon (AGPAT5, Q9NUQ2)

## Metabolites
(9Z,11Z)-Octadecadienoyl-CoA; CDP-DG(i-13:0/18:2(9Z,11Z)); CDP-DG(i-24:0/i-24:0); CL(i-13:0/18:2(9Z,11Z)/i-24:0/i-24:0); Coenzyme A; Cytidine monophosphate; Cytidine triphosphate; Dihydroxyacetone phosphate; Glycerol 3-phosphate; Hydrogen Ion; Isotridecanoyl-CoA; LPA(i-13:0/0:0); NAD; NADH; PA(i-13:0/18:2(9Z,11Z)); PG(i-13:0/18:2(9Z,11Z)); PGP(i-13:0/18:2(9Z,11Z)); Phosphate; Pyrophosphate; Water

## References
PMID 16678169, PMID 21173190, PMID 22409430, PMID 18238778, PMID 16460752, PMID 24549054, PMID 7772607, PMID 14702039, PMID 17974005